Thiamine metabolism - Acinetobacter sp. ESL0695
KEGG pathway aces00730
Organism: Acinetobacter sp. ESL0695
Derived from the reference map by orthology, which does not show that the pathway is active here.
Only part of this genome's gene assignments is listed here.
Class: Metabolism > Metabolism of cofactors and vitamins

[Reactions]
  Thiamin monophosphate => Thiamin diphosphate. ATP + Thiamin monophosphate <=> ADP + Thiamin diphosphate (R00617, EC 2.7.4.16). Catalysed by thiamine-monophosphate kinase: thiL (OZX61_00495).
